# Cardiolipin Biosynthesis CL(14:0/18:4(6Z,9Z,12Z,15Z)/22:5(7Z,10Z,13Z,16Z,19Z)/18:4(6Z,9Z,12Z,15Z)) (PW203150)

Organism: Homo sapiens
Category: Metabolic

## Description
Cardiolipin (CL) is an important component of the inner mitochondrial membrane where it constitutes about 20% of the total lipid composition. It is essential for the optimal function of numerous enzymes that are involved in mitochondrial energy metabolism (Wikipedia). Cardiolipin biosynthesis occurs mainly in the mitochondria, but there also exists an alternative synthesis route for CDP-diacylglycerol that takes place in the endoplasmic reticulum. This second route may supplement this pathway. All membrane-localized enzymes are coloured dark green in the image. First, dihydroxyacetone phosphate (or glycerone phosphate) from glycolysis is used by the cytosolic enzyme glycerol-3-phosphate dehydrogenase [NAD(+)] to synthesize sn-glycerol 3-phosphate. Second, the mitochondrial outer membrane enzyme glycerol-3-phosphate acyltransferase esterifies an acyl-group to the sn-1 position of sn-glycerol 3-phosphate to form 1-acyl-sn-glycerol 3-phosphate (lysophosphatidic acid or LPA). Third, the enzyme 1-acyl-sn-glycerol-3-phosphate acyltransferase converts LPA into phosphatidic acid (PA or 1,2-diacyl-sn-glycerol 3-phosphate) by esterifying an acyl-group to the sn-2 position of the glycerol backbone. PA is then transferred to the inner mitochondrial membrane to continue cardiolipin synthesis. Fourth, magnesium-dependent phosphatidate cytidylyltransferase catalyzes the conversion of PA into CDP-diacylglycerol. Fifth, CDP-diacylglycerol--glycerol-3-phosphate 3-phosphatidyltransferase synthesizes phosphatidylglycerophosphate (PGP). Sixth, phosphatidylglycerophosphatase and protein-tyrosine phosphatase dephosphorylates PGP to form phosphatidylglycerol (PG). Last, cardiolipin synthase catalyzes the synthesis of cardiolipin by transferring a phosphatidyl group from a second CDP-diacylglycerol to PG. It requires a divalent metal cation cofactor.

## Proteins
Glycerol-3-phosphate dehydrogenase [NAD(+)], cytoplasmic (GPD1, P21695); 1-Acyl-sn-glycerol-3-phosphate acyltransferase epsilon (AGPAT5, Q9NUQ2); Phosphatidate cytidylyltransferase 2 (CDS2, O95674); CDP-diacylglycerol--glycerol-3-phosphate 3-phosphatidyltransferase, mitochondrial (PGS1, Q32NB8); Phosphatidylglycerophosphatase and protein-tyrosine phosphatase 1 (PTPMT1, Q8WUK0); Cardiolipin synthase (CRLS1, Q9UJA2); Glycerol-3-phosphate acyltransferase

## Genes in the diagram
GPAM

## Metabolites
Coenzyme A; Cytidine monophosphate; Cytidine triphosphate; Dihydroxyacetone phosphate; Glycerol 3-phosphate; Hydrogen Ion; LysoPA(14:0/0:0); NAD; NADH; PA(14:0/18:4(6Z,9Z,12Z,15Z)); PG(16:0/16:0); Phosphate; Pyrophosphate; Stearidonoyl-CoA; Tetradecanoyl-CoA ; Water

## Reactions among these elements
1. Dihydroxyacetone phosphate + NADH => Glycerol 3-phosphate + NAD; enzyme: Glycerol-3-phosphate dehydrogenase [NAD(+)], cytoplasmic (GPD1)
2. Tetradecanoyl-CoA  + Glycerol 3-phosphate => Coenzyme A + LysoPA(14:0/0:0); enzyme: Glycerol-3-phosphate acyltransferase (GPAM), glycerol-3-phosphate acyltransferase
3. LysoPA(14:0/0:0) + Stearidonoyl-CoA => Coenzyme A + PA(14:0/18:4(6Z,9Z,12Z,15Z)); enzyme: 1-Acyl-sn-glycerol-3-phosphate acyltransferase epsilon

## References
PMID 16678169, PMID 21173190, PMID 22409430, PMID 18238778, PMID 16460752